Histidine metabolism in an organism or community that the file does not name
Subsystem of P3_A7 (Mvgnu/glyclact), a genome-scale metabolic model of an organism or community that the file does not name. It holds 7 reactions and 7 genes.
The model file names no subsystems; reactions are grouped by the subsystem or pathway that their identifiers have in BiGG, VMH, KEGG or MetaCyc, so a group may be only a fragment of its pathway.

reaction | equation | compartment | EC | gene rule | PMID
Histidinol-phosphate transaminase | L-Glutamate + 3-(Imidazol-4-yl)-2-oxopropyl phosphate => 2-Oxoglutarate + L-Histidinol phosphate | cytosol | 2.6.1.9 | - | -
Histidinol-phosphatase | H2O + L-Histidinol phosphate => L-Histidinol + Phosphate | cytosol | 3.1.3.15 | CINDAOLP_01226 | -
Histidinol dehydrogenase | H2O + L-Histidinol + 2 NAD+ => 3 H+ + L-Histidine + 2 NADH | cytosol | 1.1.1.23 | CINDAOLP_01234 | -
1-(5-phosphoribosyl)-5-[(5-phosphoribosylamino)methylideneamino)imidazole-4-carboxamide isomerase | 1-(5-Phosphoribosyl)-5-[(5-phosphoribosylamino)methylideneamino]imidazole-4-carboxamide <=> 5-[(5-phospho-1-deoxyribulos-1-ylamino)methylideneamino]-1-(5-phosphoribosyl)imidazole-4-carboxamide | cytosol | 5.3.1.16 | CINDAOLP_01229 | -
Phosphoribosylpyrophosphate synthetase | ATP + Alpha-D-Ribose 5-phosphate <=> AMP + H+ + 5-Phospho-alpha-D-ribose 1-diphosphate | cytosol | 2.7.6.1 | CINDAOLP_01609 or CINDAOLP_02308 | -
ATP phosphoribosyltransferase | ATP + 5-Phospho-alpha-D-ribose 1-diphosphate => Diphosphate + 1-(5-Phosphoribosyl)-ATP | cytosol | 2.4.2.17 | CINDAOLP_01235 | -
Phosphoribosyl-ATP pyrophosphatase | H2O + 1-(5-Phosphoribosyl)-ATP => H+ + Diphosphate + 1-(5-Phosphoribosyl)-AMP | cytosol | 3.6.1.31 | CINDAOLP_01227 | -